One subsystem of SRR9219933.asm1 (Gibbons-Lab/2021_microbiome_course_data), a genome-scale metabolic model of an organism or community that the file does not name: 5 reactions and 3 genes.
The model file names no subsystems; reactions are grouped by the subsystem or pathway that their identifiers have in BiGG, VMH, KEGG or MetaCyc, so a group may be only a fragment of its pathway.

1. A6PAG2
   ATP + Beta D-Galactose → ADP + D-Galactose 6-phosphate + H+  (cytosol)

2. ABFPT2
   ATP + Beta-D-fructose → ADP + D-Fructose 6-phosphate + H+  (cytosol)

3. D Fructose 1 phosphate D glyceraldehyde 3 phosphate lyase, EC 4.1.2.13
   D-Fructose 1-phosphate ⇌ Dihydroxyacetone phosphate + D-Glyceraldehyde  (cytosol)
   Genes: k141_27_59

4. Mannose 1 phosphate guanylyltransferase, EC 2.7.7.13
   GTP + H+ + D-Mannose 1-phosphate → GDP-D-mannose + Diphosphate  (cytosol)
   Genes: k141_46_713

5. D sorbitol dehydrogenase  D fructose producing, EC 1.1.1.14, 1.1.1.15
   NAD+ + D-Sorbitol → D-Fructose + H+ + NADH  (cytosol)
   Genes: k141_46_256

Genes: k141_27_59, k141_46_713, k141_46_256

Subsystem: Fructose and mannose metabolism